One subsystem of UO_31 (SysBioChalmers/EnzymeConstrained_humanModels), a genome-scale metabolic model of Homo sapiens: 5 reactions and 12 genes.

1. HMR_3164, EC 4.2.1.17
   crotonyl-CoA + H2O => (S)-3-hydroxybutyryl-CoA  (mitochondria)
   Genes: HADHA and EHHADH and ECHS1
   Evidence: PMID 1735445, 8012501, 8188243, 13295248

2. HMR_3166, EC 1.1.1.35, 1.1.1.211
   (S)-3-hydroxybutyryl-CoA + NAD+ => acetoacetyl-CoA + H+ + NADH  (mitochondria)
   Genes: HSD17B10 and HADHA and HADH
   Evidence: PMID 10231530, 10329704, 1651711, 1735445, 6773478, 7150615, 8188243, 8687463, 9553139

3. HMR_3885, EC 2.3.1.9
   acetoacetyl-CoA + CoA <=> 2 acetyl-CoA  (mitochondria)
   Genes: ACAT1
   Evidence: PMID 10064897, 10806397, 1121274, 11330060, 15733928, 1679347, 16927236, 17236799, 1735445, 1979337, 3194209, 6131897, 6378901, 7911016, 8241273, 3709573

4. HMR_8563, EC 1.2.1.4, 1.2.1.5
   H2O + indole-3-acetaldehyde + NAD+ => 2 H+ + indoleacetate + NADH  (mitochondria)
   Genes: ALDH2 or ALDH1B1 or ALDH7A1

5. HMR_8564, EC 2.6.1.7
   AKG + kynurenine => 4-(2-aminophenyl)-2,4-dioxobutanoate + glutamate  (cytosol)
   Genes: AADAT or KYAT3 or KYAT1

Genes: HADHA, EHHADH, ECHS1, HSD17B10, HADH, ACAT1, ALDH2, ALDH1B1, ALDH7A1, AADAT, KYAT3, KYAT1

Subsystem: Tryptophan metabolism